Vitamin B6 metabolism in an organism or community that the file does not name
Subsystem of AAA044O16 (joshamilton/Hamilton_acI_2017), a genome-scale metabolic model of an organism or community that the file does not name. It holds 6 reactions and 8 genes.
The model file names no subsystems; reactions are grouped by the subsystem or pathway that their identifiers have in BiGG, VMH, KEGG or MetaCyc, so a group may be only a fragment of its pathway.

- 4-(Phosphonooxy)-threonine -> 4-Hydroxy-L-threonine in the cytosol. O-Phospho-4-hydroxy-L-threonine phospho-lyase (adding water) (EC 4.2.3.1), encoded by AAA044O16_CDS_1900.
- Pyridoxamine phosphate -> Pyridoxal phosphate in the cytosol. Pyridoxamine-5'-phosphate:oxygen oxidoreductase (deaminating) (EC 1.4.3.5), encoded by AAA044O16_CDS_1693 or AAA044O16_CDS_2228.
- Glyceraldehyde3-phosphate + D-Ribulose5-phosphate -> Pyridoxal phosphate in the cytosol. rxn05144, encoded by AAA044O16_CDS_2714 or AAA044O16_CDS_2715.
- D-Erythrose4-phosphate -> 4-Phosphoerythronate in the cytosol. D-erythrose 4-phosphate:NAD+ oxidoreductase (EC 1.2.1.72), encoded by AAA044O16_CDS_1440.
- Pyridoxine phosphate -> Pyridoxal phosphate in the cytosol. Pyridoxine 5-phosphate:oxygen oxidoreductase (deaminating) (EC 1.4.3.5), encoded by AAA044O16_CDS_1693 or AAA044O16_CDS_2228.
- 4-(Phosphonooxy)-threonine <-> 2-Oxo-3-hydroxy-4-phosphobutanoate in the cytosol. O-Phospho-4-hydroxy-L-threonine:2-oxoglutarate aminotransferase (EC 2.6.1.52), encoded by AAA044O16_CDS_1560 or AAA044O16_CDS_2229.